Transport in Gemella sanguinis
Subsystem of 84135.0 (lanl/friendlyNets), a genome-scale metabolic model of Gemella sanguinis. It holds 93 reactions and 86 genes.
The model file names no subsystems; reactions are grouped by the subsystem or pathway that their identifiers have in BiGG, VMH, KEGG or MetaCyc, so a group may be only a fragment of its pathway.

1. hydrogenase (ubiquinone-8: 2 protons) (periplasm) (rxn08734_c0), EC 1.18.99.1
   H2 [cytosol] + Ubiquinone-8 [cytosol] + 2 H+ [cytosol] => 2 H+ [extracellular space] + Ubiquinol-8 [cytosol]
   Genes: WP_006364886.1

2. L-methionine R-oxide transport via ABC system (rxn05614_c0)
   L-methionine R-oxide [extracellular space] + H2O [cytosol] + ATP [cytosol] => L-methionine R-oxide [cytosol] + ADP [cytosol] + Phosphate [cytosol] + H+ [cytosol]
   Genes: (ACWOBU_RS01740 [WP_006363690.1] or ACWOBU_RS04755 [WP_006363484.1] or ACWOBU_RS04600 [WP_006363452.1]) and (WP_006363453.1 or WP_006363574.1 or WP_006363691.1)

3. Lead (Pb+2) ABC transporter (rxn10344_c0)
   Pb [cytosol] + H2O [cytosol] + ATP [cytosol] => Pb [extracellular space] + ADP [cytosol] + Phosphate [cytosol] + H+ [cytosol]
   Genes: WP_006363895.1 or WP_006364090.1

4. oligopeptide-transporting ATPase (rxn05542_c0), EC 3.6.3.23, 3.A.1.5.-
   L-alanylglycine [extracellular space] + H2O [cytosol] + ATP [cytosol] => L-alanylglycine [cytosol] + ADP [cytosol] + Phosphate [cytosol] + H+ [cytosol]
   Genes: ACWOBU_RS06050 [WP_006364560.1]

5. Dipeptide transport via ABC system (ala-thr) (rxn05545_c0), EC 3.A.1.5.-
   ala-L-Thr-L [extracellular space] + H2O [cytosol] + ATP [cytosol] => ala-L-Thr-L [cytosol] + ADP [cytosol] + Phosphate [cytosol] + H+ [cytosol]
   Genes: ACWOBU_RS06050 [WP_006364560.1]

6. Dipeptide transport via ABC system (ala-glu) (rxn05541_c0), EC 3.A.1.5.-
   ala-L-glu-L [extracellular space] + H2O [cytosol] + ATP [cytosol] => ala-L-glu-L [cytosol] + ADP [cytosol] + Phosphate [cytosol] + H+ [cytosol]
   Genes: ACWOBU_RS06050 [WP_006364560.1]

7. salicin transport via PEP:Pyr PTS (rxn05647_c0)
   Phosphoenolpyruvate [cytosol] + Salicin [extracellular space] <=> Salicin-6P [cytosol] + Pyruvate [cytosol]
   Genes: WP_006364227.1

8. D-glucosamine transport via PEP:Pyr PTS (rxn05569_c0)
   GLUM [extracellular space] + Phosphoenolpyruvate [cytosol] <=> D-Glucosamine phosphate [cytosol] + Pyruvate [cytosol]
   Genes: WP_006364227.1

9. D-fructose transport via PEP:Pyr PTS (rxn05560_c0)
   D-Fructose [extracellular space] + Phosphoenolpyruvate [cytosol] <=> D-fructose-1-phosphate [cytosol] + Pyruvate [cytosol]
   Genes: WP_231124660.1 or WP_006364688.1 or WP_231124660.1 or WP_006364688.1 or WP_006364227.1 or WP_231124660.1 or WP_006364688.1

10. mannitol transport via PEP:Pyr PTS (rxn05617_c0)
   D-Mannitol [extracellular space] + Phosphoenolpyruvate [cytosol] <=> D-mannitol-1-phosphate [cytosol] + Pyruvate [cytosol]
   Genes: WP_006364227.1 or ACWOBU_RS01625 [WP_006363714.1] or WP_006363716.1 or WP_006363716.1

11. maltose transport via PEP:Pyr PTS (rxn05607_c0)
   Maltose [extracellular space] + Phosphoenolpyruvate [cytosol] <=> maltose-6-phosphate [cytosol] + Pyruvate [cytosol]
   Genes: WP_006363692.1 or WP_006364227.1 or WP_006363692.1

12. sucrose transport via PEP:Pyr PTS (rxn05655_c0)
   Sucrose [extracellular space] + Phosphoenolpyruvate [cytosol] <=> 6-Phosphosucrose [cytosol] + Pyruvate [cytosol]
   Genes: WP_006363674.1 or WP_006364227.1 or WP_006363674.1

13. Galactitol transport via PEP:Pyr PTS (rxn05567_c0)
   Dulcose [extracellular space] + Phosphoenolpyruvate [cytosol] <=> Galactitol 1-phosphate [cytosol] + Pyruvate [cytosol]
   Genes: WP_006363647.1 or (WP_006363649.1 and WP_006364227.1) or WP_006363648.1

14. N-Acetyl-D-glucosamine transport via PEP:Pyr PTS (rxn05485_c0)
   N-Acetyl-D-glucosamine [extracellular space] + Phosphoenolpyruvate [cytosol] <=> Pyruvate [cytosol] + N-Acetyl-D-glucosamine 6-phosphate [cytosol]
   Genes: WP_006364227.1

15. arbutin transport via PEP:Pyr PTS (rxn05501_c0)
   Ursin [extracellular space] + Phosphoenolpyruvate [cytosol] <=> Arbutin-6P [cytosol] + Pyruvate [cytosol]
   Genes: WP_006364227.1

16. D-sorbitol transport via PEP:Pyr PTS (periplasm) (rxn09242_c0)
   Sorbitol [extracellular space] + Phosphoenolpyruvate [cytosol] <=> Pyruvate [cytosol] + Sorbitol 6-phosphate [cytosol]
   Genes: srlE [WP_006364083.1] or WP_006364227.1 or srlE [WP_006364083.1] or WP_006364084.1 or WP_006364082.1

17. D-mannose transport via PEP:Pyr PTS (rxn05610_c0)
   D-Mannose [extracellular space] + Phosphoenolpyruvate [cytosol] <=> D-mannose-6-phosphate [cytosol] + Pyruvate [cytosol]
   Genes: ACWOBU_RS01960 [WP_006363635.1] or WP_006364227.1 or WP_006363634.1 or WP_006363633.1 or ACWOBU_RS01960 [WP_006363635.1]

18. D-glucose transport via PEP:Pyr PTS (rxn05226_c0)
   D-Glucose [extracellular space] + Phosphoenolpyruvate [cytosol] <=> D-glucose-6-phosphate [cytosol] + Pyruvate [cytosol]
   Genes: ACWOBU_RS07970 [WP_006364228.1] or WP_006364046.1 or WP_006364046.1 or WP_006364227.1 or WP_155824678.1

19. trehalose transport via PEP:Pyr PTS (rxn02005_c0)
   TRHL [extracellular space] + Phosphoenolpyruvate [cytosol] <=> Trehalose 6-phosphate [cytosol] + Pyruvate [cytosol]
   Genes: WP_006364227.1

20. Cadmium-translocating P-type ATPase (rxn05516_c0), EC 3.6.3.3, 3.6.3.46, 3.A.3.-.-
   Cd2+ [cytosol] + H2O [cytosol] + ATP [cytosol] => Cd2+ [extracellular space] + ADP [cytosol] + Phosphate [cytosol] + H+ [cytosol]
   Genes: WP_006363895.1 or WP_006364090.1

21. Na+/glutamate symport (rxn05298_c0)
   L-Glutamate [extracellular space] + Na+ [extracellular space] <=> Na+ [cytosol] + L-Glutamate [cytosol]
   Genes: WP_006364734.1 or WP_006364641.1

22. GLUt2 (rxn05297_c0)
   L-Glutamate [extracellular space] + H+ [extracellular space] <=> L-Glutamate [cytosol] + H+ [cytosol]
   Genes: WP_006364641.1

23. glycerol-3-phosphate transport in via proton symport (rxn05578_c0)
   Glycerol-3-phosphate [extracellular space] + H+ [extracellular space] <=> H+ [cytosol] + Glycerol-3-phosphate [cytosol]
   Genes: pgtP [WP_006364838.1]

24. oligopeptide-transporting ATPase (rxn05539_c0), EC 3.6.3.23, 3.A.1.5.-
   Cys-Gly [extracellular space] + H2O [cytosol] + ATP [cytosol] => Cys-Gly [cytosol] + ADP [cytosol] + Phosphate [cytosol] + H+ [cytosol]
   Genes: WP_006364563.1 or ACWOBU_RS06050 [WP_006364560.1] or WP_006364562.1

25. potassium irreversible transport via proton symporter (rxn05595_c0), EC 2.A.37.-.-
   K+ [extracellular space] + H+ [extracellular space] <=> K+ [cytosol] + H+ [cytosol]
   Genes: WP_006364354.1 or WP_006364353.1 or WP_006364713.1

26. oligopeptide-transporting ATPase (rxn05535_c0), EC 3.6.3.23, 3.A.1.5.-
   Gly-Met [extracellular space] + H2O [cytosol] + ATP [cytosol] => Gly-Met [cytosol] + ADP [cytosol] + Phosphate [cytosol] + H+ [cytosol]
   Genes: ACWOBU_RS06050 [WP_006364560.1]

27. phosphate-transporting ATPase (rxn05145_c0), EC 3.6.3.27, 3.A.1.7.-, 7.3.2.1
   Phosphate [extracellular space] + H2O [cytosol] + ATP [cytosol] => ADP [cytosol] + 2 Phosphate [cytosol] + H+ [cytosol]
   Genes: WP_006364482.1 or WP_006363835.1 or WP_006363874.1 or WP_006364143.1 or WP_006364369.1 or WP_006364764.1 or ACWOBU_RS00660 [WP_006364514.1] or WP_006363388.1

28. nonpolar-amino-acid-transporting ATPase (rxn05219_c0), EC 3.6.3.22
   L-Methionine [extracellular space] + H2O [cytosol] + ATP [cytosol] => ADP [cytosol] + Phosphate [cytosol] + L-Methionine [cytosol] + H+ [cytosol]
   Genes: ((ACWOBU_RS01740 [WP_006363690.1] or ACWOBU_RS04755 [WP_006363484.1] or ACWOBU_RS04600 [WP_006363452.1]) and (WP_006363453.1 or WP_006363574.1 or WP_006363691.1)) or WP_006363485.1 or WP_006363451.1 or WP_006363689.1

29. cytochrome oxidase bo3 (ubiquinol-8: 2.5 protons) (rxn10113_c0)
   0.5 O2 [cytosol] + 2.5 H+ [cytosol] + Ubiquinol-8 [cytosol] => H2O [cytosol] + 2.5 H+ [extracellular space] + Ubiquinone-8 [cytosol]
   Genes: WP_006364885.1 and WP_006364886.1

30. zinc transport via ABC system (rxn05150_c0), EC 3.A.1.15.-, 7.2.2.s
   Zn2+ [extracellular space] + H2O [cytosol] + ATP [cytosol] => Zn2+ [cytosol] + ADP [cytosol] + Phosphate [cytosol] + H+ [cytosol]
   Genes: WP_006364206.1 or WP_006364208.1 or WP_006364207.1

31. FE3t4 (rxn05292_c0)
   fe3 [extracellular space] => fe3 [cytosol]
   Genes: WP_006363607.1 and WP_006363608.1

32. oligopeptide-transporting ATPase (rxn05533_c0), EC 3.6.3.23, 3.A.1.5.-
   ala-L-asp-L [extracellular space] + H2O [cytosol] + ATP [cytosol] => ala-L-asp-L [cytosol] + ADP [cytosol] + Phosphate [cytosol] + H+ [cytosol]
   Genes: ACWOBU_RS06050 [WP_006364560.1]

33. Gly-Phe ABC transporters (rxn12850_c0), EC 3.A.1.5.-
   Gly-Phe [extracellular space] + H2O [cytosol] + ATP [cytosol] => ADP [cytosol] + Phosphate [cytosol] + H+ [cytosol] + Gly-Phe [cytosol]
   Genes: ACWOBU_RS06050 [WP_006364560.1]

34. spermidine transport via ABC system (rxn05175_c0), EC 3.6.3.31
   Spermidine [extracellular space] + H2O [cytosol] + ATP [cytosol] => Spermidine [cytosol] + ADP [cytosol] + Phosphate [cytosol] + H+ [cytosol]
   Genes: WP_006364862.1 or WP_006364859.1 or WP_006364861.1 or WP_006364860.1

35. Pantothenate sodium symporter (periplasm) (rxn09165_c0)
   PAN [extracellular space] + Na+ [extracellular space] <=> PAN [cytosol] + Na+ [cytosol]
   Genes: WP_006363457.1

36. D-methionine transport via ABC system (rxn05183_c0), EC 7.4.2.j
   D-Methionine [extracellular space] + H2O [cytosol] + ATP [cytosol] => D-Methionine [cytosol] + ADP [cytosol] + Phosphate [cytosol] + H+ [cytosol]
   Genes: (ACWOBU_RS01740 [WP_006363690.1] or ACWOBU_RS04755 [WP_006363484.1] or ACWOBU_RS04600 [WP_006363452.1]) and (WP_006363453.1 or WP_006363574.1 or WP_006363691.1)

37. Aspartate-H+ symport (rxn05217_c0)
   L-Aspartate [extracellular space] + H+ [extracellular space] <=> L-Aspartate [cytosol] + H+ [cytosol]
   Genes: WP_006364641.1

38. L-alanine transport in via proton symport (rxn05496_c0)
   L-Alanine [extracellular space] + H+ [extracellular space] <=> L-Alanine [cytosol] + H+ [cytosol]
   Genes: WP_006363562.1

39. Alanine-Sodium symporter (rxn05215_c0)
   L-Alanine [extracellular space] + Na+ [extracellular space] <=> L-Alanine [cytosol] + Na+ [cytosol]
   Genes: WP_006363562.1

40. Gly-Cys ABC transporters (rxn12848_c0), EC 3.A.1.5.-
   Gly-Cys [extracellular space] + H2O [cytosol] + ATP [cytosol] => ADP [cytosol] + Phosphate [cytosol] + H+ [cytosol] + Gly-Cys [cytosol]
   Genes: WP_006363887.1 or WP_006364561.1 or WP_006363888.1 or ACWOBU_RS06050 [WP_006364560.1]

41. putrescine transport via ABC system (rxn05163_c0), EC 3.6.3.31
   Putrescine [extracellular space] + H2O [cytosol] + ATP [cytosol] => Putrescine [cytosol] + ADP [cytosol] + Phosphate [cytosol] + H+ [cytosol]
   Genes: WP_006364862.1 or WP_006364859.1 or WP_006364861.1 or WP_006364860.1

42. oligopeptide-transporting ATPase (rxn05547_c0), EC 3.6.3.23, 3.A.1.5.-
   Gly-Gln [extracellular space] + H2O [cytosol] + ATP [cytosol] => ADP [cytosol] + Phosphate [cytosol] + H+ [cytosol] + Gly-Gln [cytosol]
   Genes: ACWOBU_RS06050 [WP_006364560.1]

43. riboflavin transport in via proton symport (rxn05645_c0)
   Riboflavin [extracellular space] + H+ [extracellular space] <=> H+ [cytosol] + Riboflavin [cytosol]
   Genes: WP_006364674.1

44. 3-phenylpropionate transport via proton symport, reversible (periplasm) (rxn09182_c0)
   Phenylpropanoate [extracellular space] + H+ [extracellular space] <=> Phenylpropanoate [cytosol] + H+ [cytosol]
   Genes: WP_006364194.1

45. D-alanine transport via proton symport (rxn05494_c0), EC 2.A.3.1.-
   D-Alanine [extracellular space] + H+ [extracellular space] <=> H+ [cytosol] + D-Alanine [cytosol]
   Genes: WP_006363562.1

46. iron (II) transport via diffusion (extracellular to periplasm) (rxn08475_c0)
   Fe2+ [cytosol] <=> Fe2+ [extracellular space]
   Genes: WP_231124669.1

47. L-lactate reversible transport via proton symport (rxn05602_c0)
   L-Lactate [extracellular space] + H+ [extracellular space] <=> H+ [cytosol] + L-Lactate [cytosol]
   Genes: WP_006364456.1 or WP_006363710.1

48. L-lysine transport in via proton symport (periplasm) (rxn08854_c0)
   L-Lysine [extracellular space] + H+ [extracellular space] <=> L-Lysine [cytosol] + H+ [cytosol]
   Genes: WP_006364441.1

49. formate transport in via proton symport (rxn05559_c0)
   Formate [extracellular space] + H+ [extracellular space] <=> Formate [cytosol] + H+ [cytosol]
   Genes: WP_006364364.1 or ACWOBU_RS02905 [WP_006364365.1]

50. Gly-Try ABC transporters (rxn12851_c0), EC 3.A.1.5.-
   Gly-Tyr [extracellular space] + H2O [cytosol] + ATP [cytosol] => ADP [cytosol] + Phosphate [cytosol] + H+ [cytosol] + Gly-Tyr [cytosol]
   Genes: ACWOBU_RS06050 [WP_006364560.1]

51. Proton sodium antiport (rxn05209_c0)
   H+ [cytosol] + Na+ [extracellular space] <=> H+ [extracellular space] + Na+ [cytosol]
   Genes: ACWOBU_RS01980 [WP_006363631.1] or ACWOBU_RS01980 [WP_006363631.1]

52. manganese transport in via proton symport (rxn05618_c0), EC 2.A.55.-.-
   Mn2+ [extracellular space] + H+ [extracellular space] => Mn2+ [cytosol] + H+ [cytosol]
   Genes: WP_006364114.1

53. cobalt (Co+2) transport via diffusion (extracellular to periplasm) (rxn08241_c0)
   Co2+ [cytosol] <=> Co2+ [extracellular space]
   Genes: WP_006364348.1

54. L-methionine S-oxide transport via ABC system (rxn05613_c0)
   L-Methionine S-oxide [extracellular space] + H2O [cytosol] + ATP [cytosol] => ADP [cytosol] + Phosphate [cytosol] + H+ [cytosol] + L-Methionine S-oxide [cytosol]
   Genes: (ACWOBU_RS01740 [WP_006363690.1] or ACWOBU_RS04755 [WP_006363484.1] or ACWOBU_RS04600 [WP_006363452.1]) and (WP_006363453.1 or WP_006363574.1 or WP_006363691.1)

55. Mercury (Hg+2) ABC transporter (periplasm) (rxn08715_c0)
   Hg2+ [cytosol] + H2O [cytosol] + ATP [cytosol] => Hg2+ [extracellular space] + ADP [cytosol] + Phosphate [cytosol] + H+ [cytosol]
   Genes: WP_006363895.1 or WP_006364090.1

56. oligopeptide-transporting ATPase (rxn05544_c0), EC 3.6.3.23, 3.A.1.5.-
   Ala-Leu [extracellular space] + H2O [cytosol] + ATP [cytosol] => ADP [cytosol] + Phosphate [cytosol] + H+ [cytosol] + Ala-Leu [cytosol]
   Genes: ACWOBU_RS06050 [WP_006364560.1]

57. oligopeptide-transporting ATPase (rxn05537_c0), EC 3.6.3.23
   gly-asp-L [extracellular space] + H2O [cytosol] + ATP [cytosol] => ADP [cytosol] + Phosphate [cytosol] + H+ [cytosol] + gly-asp-L [cytosol]
   Genes: ACWOBU_RS06050 [WP_006364560.1]

58. phosphate transport in/out via three Na+ symporter (rxn05313_c0), EC 2.A.58.-.-
   Phosphate [extracellular space] + 3 Na+ [extracellular space] <=> Phosphate [cytosol] + 3 Na+ [cytosol]
   Genes: WP_006363465.1

59. cytochrome oxidase bd (menaquinol-8: 2 protons) (periplasm) (rxn08287_c0)
   0.5 O2 [cytosol] + 2 H+ [cytosol] + Menaquinol 8 [cytosol] => H2O [cytosol] + 2 H+ [extracellular space] + Menaquinone 8 [cytosol]
   Genes: WP_006364886.1 or WP_006364885.1

60. Hypoxanthine ion-coupled transport (rxn05201_c0)
   HYXN [extracellular space] + H+ [extracellular space] <=> H+ [cytosol] + HYXN [cytosol]
   Genes: WP_006364964.1

61. Dipeptide transport via ABC system (gly-pro-L) (rxn05538_c0), EC 3.A.1.5.-
   gly-pro-L [extracellular space] + H2O [cytosol] + ATP [cytosol] => ADP [cytosol] + Phosphate [cytosol] + H+ [cytosol] + gly-pro-L [cytosol]
   Genes: ACWOBU_RS06050 [WP_006364560.1]

62. sulfate transport in via proton symport (rxn05651_c0), EC 2.A.53.-.-
   Sulfate [extracellular space] + H+ [extracellular space] <=> Sulfate [cytosol] + H+ [cytosol]
   Genes: WP_006364774.1

63. Gly-Leu ABC transporters (rxn12849_c0), EC 3.A.1.5.-
   Gly-Leu [extracellular space] + H2O [cytosol] + ATP [cytosol] => ADP [cytosol] + Phosphate [cytosol] + H+ [cytosol] + Gly-Leu [cytosol]
   Genes: ACWOBU_RS06050 [WP_006364560.1]

64. ABC-type manganese permease complex (rxn05149_c0), EC 3.6.3.35, 3.A.1.15.-, 7.2.2.c
   H2O [cytosol] + ATP [cytosol] + Mn2+ [extracellular space] => ADP [cytosol] + Phosphate [cytosol] + Mn2+ [cytosol] + H+ [cytosol]
   Genes: WP_006364760.1 and ACWOBU_RS01050 [WP_006364761.1] and WP_006364762.1

65. Dipeptide transport via ABC system (gly-glu) (rxn05534_c0)
   gly-glu-L [extracellular space] + H2O [cytosol] + ATP [cytosol] => ADP [cytosol] + Phosphate [cytosol] + H+ [cytosol] + gly-glu-L [cytosol]
   Genes: ACWOBU_RS06050 [WP_006364560.1]

66. oligopeptide-transporting ATPase (rxn05540_c0), EC 3.6.3.23, 3.A.1.5.-
   Ala-Gln [extracellular space] + H2O [cytosol] + ATP [cytosol] => ADP [cytosol] + Phosphate [cytosol] + H+ [cytosol] + Ala-Gln [cytosol]
   Genes: ACWOBU_RS06050 [WP_006364560.1]

67. Uracil permease (rxn05197_c0), EC 2.A.40.-.-
   Uracil [extracellular space] + H+ [extracellular space] <=> H+ [cytosol] + Uracil [cytosol]
   Genes: ACWOBU_RS04525 [WP_006363435.1] or ACWOBU_RS04525 [WP_006363435.1]

68. Dipeptide transport via ABC system (met-ala) (rxn05536_c0), EC 3.A.1.5.-
   met-L-ala-L [extracellular space] + H2O [cytosol] + ATP [cytosol] => ADP [cytosol] + Phosphate [cytosol] + H+ [cytosol] + met-L-ala-L [cytosol]
   Genes: ACWOBU_RS06050 [WP_006364560.1]

69. Dipeptide transport via ABC system (gly-asn) (rxn05546_c0), EC 3.A.1.5.-
   gly-asn-L [extracellular space] + H2O [cytosol] + ATP [cytosol] => gly-asn-L [cytosol] + ADP [cytosol] + Phosphate [cytosol] + H+ [cytosol]
   Genes: ACWOBU_RS06050 [WP_006364560.1]

70. Potassium uptake (rxn05206_c0), EC 1.A.1.-.-
   K+ [extracellular space] <=> K+ [cytosol]
   Genes: WP_006363800.1

71. oligopeptide-transporting ATPase (rxn05543_c0), EC 3.6.3.23, 3.A.1.5.-
   Ala-His [extracellular space] + H2O [cytosol] + ATP [cytosol] => ADP [cytosol] + Phosphate [cytosol] + H+ [cytosol] + Ala-His [cytosol]
   Genes: ACWOBU_RS06050 [WP_006364560.1]

72. thiamine transport via ABC system (rxn05177_c0), EC 7.6.2.p
   Thiamin [extracellular space] + H2O [cytosol] + ATP [cytosol] => ADP [cytosol] + Phosphate [cytosol] + H+ [cytosol] + Thiamin [cytosol]
   Genes: WP_006364846.1 or WP_006364848.1 or WP_006364847.1

73. D-alanyl-D-alanine (DalaDala) transport via ABC system (periplasm) (rxn08098_c0), EC 3.6.3.23
   Ala-Ala [extracellular space] + H2O [cytosol] + ATP [cytosol] => ADP [cytosol] + Phosphate [cytosol] + H+ [cytosol] + Ala-Ala [cytosol]
   Genes: WP_006364563.1 or WP_006364562.1

74. Chloride/proton antiport (rxn08233_c0)
   2 Cl- [extracellular space] + H+ [cytosol] <=> 2 Cl- [cytosol] + H+ [extracellular space]
   Genes: WP_155824744.1

75. H2Ot5 (rxn05319_c0)
   H2O [cytosol] => H2O [extracellular space]

76. ATP phosphohydrolase (ferric-ion-transporting) (rxn05195_c0), EC 3.6.3.30, 7.2.2.e
   H2O [cytosol] + ATP [cytosol] + fe3 [extracellular space] => ADP [cytosol] + Phosphate [cytosol] + H+ [cytosol] + fe3 [cytosol]

77. O2 transport via diffusion (rxn05468_c0)
   O2 [extracellular space] <=> O2 [cytosol]

78. CO2 transporter via diffusion (rxn05467_c0)
   CO2 [extracellular space] <=> CO2 [cytosol]

79. calcium transport in/out via proton antiporter (rxn05514_c0), EC 2.A.19.-.-
   Ca2+ [extracellular space] + H+ [cytosol] => Ca2+ [cytosol] + H+ [extracellular space]

80. Transport of 7,8-diaminononanoate, extracellular (rxn09689_c0)
   7-8-Diaminononanoate [cytosol] + H+ [cytosol] => H+ [extracellular space] + 7-8-Diaminononanoate [extracellular space]

81. Branched chain amino acid:H+ symporter (Isoleucine) (rxn05244_c0)
   H+ [extracellular space] + L-Isoleucine [extracellular space] => H+ [cytosol] + L-Isoleucine [cytosol]

82. ARGt2 (rxn05303_c0)
   L-Arginine [extracellular space] + H+ [extracellular space] => L-Arginine [cytosol] + H+ [cytosol]

83. Heme transport via ABC system (rxn05148_c0)
   H2O [cytosol] + ATP [cytosol] + Heme [extracellular space] => ADP [cytosol] + Phosphate [cytosol] + Heme [cytosol] + H+ [cytosol]

84. chorismate transport in/out via proton symport (rxn05519_c0)
   H+ [extracellular space] + Chorismate [extracellular space] => H+ [cytosol] + Chorismate [cytosol]

85. L-tryptophan transport in via proton symport (rxn05663_c0), EC 2.A.3.1.-
   L-Tryptophan [extracellular space] + H+ [extracellular space] => L-Tryptophan [cytosol] + H+ [cytosol]

86. Transport of 8-amino-7-oxononanoate, extracellular (rxn09701_c0)
   H+ [extracellular space] + 8-Amino-7-oxononanoate [extracellular space] => H+ [cytosol] + 8-Amino-7-oxononanoate [cytosol]

87. folate transport via proton simport (rxn05255_c0)
   H+ [extracellular space] + Folate [extracellular space] => H+ [cytosol] + Folate [cytosol]

88. 1,2 diacylglycerol transport via flipping (periplasm to cytoplasm, n-C18:0) (rxn07917_c0)
   1,2-Diacyl-sn-glycerol dioctadecanoyl [extracellular space] => 1,2-Diacyl-sn-glycerol dioctadecanoyl [cytosol]

89. Copper transport via ABC system (rxn10481_c0)
   Cu2+ [extracellular space] + H2O [cytosol] + ATP [cytosol] => Cu2+ [cytosol] + ADP [cytosol] + Phosphate [cytosol] + H+ [cytosol]
   Genes: WP_006363895.1 or WP_006364090.1

90. Copper-transporting ATPase (rxn05528_c0), EC 3.6.3.-, 3.6.3.4, 3.A.3.-.-
   H2O [cytosol] + ATP [cytosol] + Cu2+ [cytosol] => ADP [cytosol] + Phosphate [cytosol] + Cu2+ [extracellular space] + H+ [cytosol]
   Genes: WP_006363895.1 or WP_006364090.1

91. magnesium transport in/out via permease (no H+) (rxn05616_c0), EC 1.A.35.-.-
   Mg [cytosol] <=> Mg [extracellular space]
   Genes: WP_006364348.1

92. Mg2+-importing ATPase (rxn08924_c0), EC 3.6.3.2, 7.2.2.m
   H2O [cytosol] + ATP [cytosol] + Mg [extracellular space] => ADP [cytosol] + Phosphate [cytosol] + H+ [cytosol] + Mg [cytosol]

93. magnesium (Mg+2) transport in/out via proton antiport (periplasm) (rxn08921_c0)
   2 H+ [cytosol] + Mg [extracellular space] => 2 H+ [extracellular space] + Mg [cytosol]

Genes: WP_006364886.1, ACWOBU_RS01740, ACWOBU_RS04755, ACWOBU_RS04600, WP_006363453.1, WP_006363574.1, WP_006363691.1, WP_006363895.1, WP_006364090.1, ACWOBU_RS06050, WP_006364227.1, WP_231124660.1, WP_006364688.1, WP_006364734.1, WP_006364641.1, pgtP, ACWOBU_RS01625, WP_006363716.1, WP_006364563.1, WP_006364562.1, WP_006363692.1, WP_006364354.1, WP_006364353.1, WP_006364713.1, WP_006364482.1, WP_006363835.1, WP_006363874.1, WP_006364143.1, WP_006364369.1, WP_006364764.1, ACWOBU_RS00660, WP_006363388.1, WP_006363485.1, WP_006363451.1, WP_006363689.1, WP_006364885.1, WP_006364206.1, WP_006364208.1, WP_006364207.1, WP_006363607.1, WP_006363608.1, WP_006363674.1, WP_006363647.1, WP_006363649.1, WP_006363648.1, WP_006364862.1, WP_006364859.1, WP_006364861.1, WP_006364860.1, WP_006363457.1, WP_006363562.1, WP_006363887.1, WP_006364561.1, WP_006363888.1, WP_006364674.1, WP_006364194.1, srlE, WP_006364084.1, WP_006364082.1, ACWOBU_RS01960, WP_006363634.1, WP_006363633.1, WP_231124669.1, WP_006364456.1, WP_006363710.1, WP_006364441.1, WP_006364364.1, ACWOBU_RS02905, ACWOBU_RS01980, WP_006364114.1, WP_006364348.1, ACWOBU_RS07970, WP_006364046.1, WP_155824678.1, WP_006363465.1, WP_006364964.1, WP_006364774.1, WP_006364760.1, ACWOBU_RS01050, WP_006364762.1, ACWOBU_RS04525, WP_006363800.1, WP_006364846.1, WP_006364848.1, WP_006364847.1, WP_155824744.1